Murein Recycling in an organism or community that the file does not name
Subsystem of GSMM_BcAH187_C3 (1) (jplfaria/play), a genome-scale metabolic model of an organism or community that the file does not name. It holds 19 reactions and 11 genes.
The model file names no subsystems; reactions are grouped by the subsystem or pathway that their identifiers have in BiGG, VMH, KEGG or MetaCyc, so a group may be only a fragment of its pathway.

1. Murein D,D-endopeptidase (murein4px4px4p) (periplasm) (MDDEP4pp)
   H2O + Three disacharide linked murein units (tetrapeptide crosslinked tetrapeptide (A2pm->D-ala) & tetrapeptide corsslinked tetrapeptide (A2pm->D-ala)) (middle of chain) => Three disacharide linked murein units (tetrapeptide crosslinked tetrapeptide (A2pm->D-ala), one uncrosslinked tetrapaptide) (middle of chain)  (periplasm)

2. Murein lytic transglycosylase (murein4px4p4p) (periplasm) (MLTGY4pp)
   Three disacharide linked murein units (tetrapeptide crosslinked tetrapeptide (A2pm->D-ala), one uncrosslinked tetrapaptide) (middle of chain) => N-Acetyl-D-glucosamine(anhydrous)N-Acetylmuramyl-tetrapeptide + Two disacharide linked murein units, tetrapeptide corsslinked tetrapeptide (A2pm->D-ala) (middle of chain)  (periplasm)
   Genes: G_WP_000260229_1

3. N-Acetyl-D-glucosamine(anhydrous)N-Acetylmuramyl-tetrapeptide L,D-carboxypeptidase (periplasmic) (AGM4PCPpp)
   N-Acetyl-D-glucosamine(anhydrous)N-Acetylmuramyl-tetrapeptide + H2O => D-Alanine + N-Acetyl-D-glucosamine(anhydrous)N-Acetylmuramyl-tripeptide  (periplasm)

4. GlcNAc-anhMurNAc tripeptide transport in via proton symport (periplasm) (AGM3Pt2pp)
   N-Acetyl-D-glucosamine(anhydrous)N-Acetylmuramyl-tripeptide [periplasm] + H+ [periplasm] => N-Acetyl-D-glucosamine(anhydrous)N-Acetylmuramyl-tripeptide [cytosol] + H+ [cytosol]

5. N-Acetyl-D-glucosamine(anhydrous)N-Acetylmuramyl-tripeptide amidase (AGM3PA)
   N-Acetyl-D-glucosamine(anhydrous)N-Acetylmuramyl-tripeptide + H2O => L-alanine-D-glutamate-meso-2,6-diaminoheptanedioate + N-Acetyl-D-glucosamine(anhydrous)N-Acetylmuramic acid  (cytosol)

6. L-alanyl-gamma-D-glutamyl-meso-diaminopimelate hydrolase (LADGMDH)
   L-alanine-D-glutamate-meso-2,6-diaminoheptanedioate + H2O => Meso-2,6-Diaminoheptanedioate + L-alanine-D-glutamate  (cytosol)

7. L-alanyl-gamma-glutamate epimerase (ALAGLUE), EC 5.1.1.20
   L-alanine-D-glutamate <=> L-alanine-L-glutamate  (cytosol)
   Genes: G_WP_002021647_1

8. L-alanyl-gamma-L-glutamate peptidase (LALGP), EC 3.4.13.18
   L-alanine-L-glutamate + H2O => L-Alanine + L-Glutamate  (cytosol)
   Genes: G_WP_000287521_1

9. N-Acetyl-D-glucosamine(anhydrous)N-Acetylmuramyl beta -1,4-N-acetylglucosaminidase (AGMH)
   N-Acetyl-D-glucosamine(anhydrous)N-Acetylmuramic acid + H2O => N-Acetyl-D-glucosamine + 1,6-anhydrous-N-Acetylmuramate  (cytosol)
   Genes: G_WP_002027227_1

10. N-acetylglucosamine kinase (ACGAMK), EC 2.7.1.59
   N-Acetyl-D-glucosamine + ATP => N-Acetyl-D-glucosamine 6-phosphate + ADP + H+  (cytosol)

11. 1,6-anhydrous-N-Acetylmuramate kinase (ANHMK)
   1,6-anhydrous-N-Acetylmuramate + ATP + H2O => N-acetylmuramate 6-phosphate + ADP + H+  (cytosol)
   Genes: G_WP_000274984_1

12. N-Acetyl-D-glucosamine(anhydrous)N-Acetylmuramyl-tripeptide beta -1,4-N-acetylglucosaminidase (AGM3PH)
   N-Acetyl-D-glucosamine(anhydrous)N-Acetylmuramyl-tripeptide + H2O => N-Acetyl-D-glucosamine + 1,6-anhydrous-N-Acetylmuramyl-tripeptide  (cytosol)
   Genes: G_WP_002027227_1

13. Anhydrous-N-Acetylmuramyl-tripeptide amidase (AM3PA)
   1,6-anhydrous-N-Acetylmuramyl-tripeptide + H2O => L-alanine-D-glutamate-meso-2,6-diaminoheptanedioate + 1,6-anhydrous-N-Acetylmuramate  (cytosol)

14. GlcNAc-anhMurNAc tetrapeptide transport in via proton symport (periplasm) (AGM4Pt2pp)
   N-Acetyl-D-glucosamine(anhydrous)N-Acetylmuramyl-tetrapeptide [periplasm] + H+ [periplasm] => N-Acetyl-D-glucosamine(anhydrous)N-Acetylmuramyl-tetrapeptide [cytosol] + H+ [cytosol]

15. N-Acetyl-D-glucosamine(anhydrous)N-Acetylmuramyl-tetrapeptide L,D-carboxypeptidase (AGM4PCP)
   N-Acetyl-D-glucosamine(anhydrous)N-Acetylmuramyl-tetrapeptide + H2O => D-Alanine + N-Acetyl-D-glucosamine(anhydrous)N-Acetylmuramyl-tripeptide  (cytosol)
   Genes: G_WP_000640088_1 or G_WP_000938066_1

16. Murein D,D-endopeptidase (murein4px4p) (periplasm) (MDDEP1pp)
   H2O + Two disacharide linked murein units, tetrapeptide corsslinked tetrapeptide (A2pm->D-ala) (middle of chain) => Two linked disacharide tetrapeptide murein units (uncrosslinked, middle of chain)  (periplasm)

17. Murein lytic transglycosylase (murein4p4p) (periplasm) (MLTGY1pp)
   Two linked disacharide tetrapeptide murein units (uncrosslinked, middle of chain) => 2 N-Acetyl-D-glucosamine(anhydrous)N-Acetylmuramyl-tetrapeptide  (periplasm)
   Genes: G_WP_000260229_1

18. Murein L,D-endopeptidase (murein5px3p) (periplasm) (MLDEP2pp)
   H2O + Two disacharide linked murein units, pentapeptide corsslinked tripeptide (A2pm->A2pm) (middle of chain) => Two linked disacharide pentapeptide and tripeptide murein units (uncrosslinked, middle of chain)  (periplasm)
   Genes: G_WP_000592994_1 or G_WP_000645701_1 or G_WP_000726429_1 or G_WP_001247228_1

19. Murein lytic transglycosylase (murein4p3p) (periplasm) (MLTGY2pp)
   Two linked disacharide tetrapeptide and tripeptide murein units (uncrosslinked, middle of chain) => N-Acetyl-D-glucosamine(anhydrous)N-Acetylmuramyl-tripeptide + N-Acetyl-D-glucosamine(anhydrous)N-Acetylmuramyl-tetrapeptide  (periplasm)
   Genes: G_WP_000260229_1

Genes: G_WP_002027227_1, G_WP_000640088_1, G_WP_000938066_1, G_WP_002021647_1, G_WP_000274984_1, G_WP_000287521_1, G_WP_000592994_1, G_WP_000645701_1, G_WP_000726429_1, G_WP_001247228_1, G_WP_000260229_1